De Novo Triacylglycerol Biosynthesis TG(18:2(9Z,12Z)/22:5(7Z,10Z,13Z,16Z,19Z)/18:4(6Z,9Z,12Z,15Z)) (SMP0156810)

Organism: Bos taurus
Category: Metabolite Pathway / Metabolic
Propagated by homology from SMP0024407

Reactions among these elements
1. Dihydroxyacetone phosphate + NADH => Glycerol 3-phosphate + NAD; enzyme: Glycerol-3-phosphate dehydrogenase [NAD(+)], cytoplasmic (GPD1)
2. Linoleoyl-CoA + Glycerol 3-phosphate => Coenzyme A + LysoPA(18:2(9Z,12Z)/0:0); enzyme: Glycerol-3-phosphate acyltransferase (GNPAT), glycerol-3-phosphate acyltransferase
3. LysoPA(18:2(9Z,12Z)/0:0) + Clupanodonoyl-CoA => Coenzyme A + PA(18:2(9Z,12Z)/22:5(7Z,10Z,13Z,16Z,19Z)); enzyme: 1-Acyl-sn-glycerol-3-phosphate acyltransferase (AGPAT1)
4. PA(18:2(9Z,12Z)/22:5(7Z,10Z,13Z,16Z,19Z)) + Water => DG(18:2(9Z,12Z)/22:5(7Z,10Z,13Z,16Z,19Z)/0:0) + Phosphate; enzyme: Phosphatidate phosphatase
5. DG(18:2(9Z,12Z)/22:5(7Z,10Z,13Z,16Z,19Z)/0:0) + Stearidonoyl-CoA => TG(18:2(9Z,12Z)/22:5(7Z,10Z,13Z,16Z,19Z)/18:4(6Z,9Z,12Z,15Z)) + Coenzyme A; enzyme: Diacylglycerol O-acyltransferase

Proteins
Glycerol-3-phosphate dehydrogenase [NAD(+)], cytoplasmic (GPD1, Q5EA88)

Metabolites
Clupanodonoyl-CoA; Coenzyme A; DG(18:2(9Z,12Z)/22:5(7Z,10Z,13Z,16Z,19Z)/0:0); Dihydroxyacetone phosphate; Glycerol 3-phosphate; Hydrogen Ion; Linoleoyl-CoA; LysoPA(18:2(9Z,12Z)/0:0); NAD; NADH; PA(18:2(9Z,12Z)/22:5(7Z,10Z,13Z,16Z,19Z)); Phosphate; Stearidonoyl-CoA; TG(18:2(9Z,12Z)/22:5(7Z,10Z,13Z,16Z,19Z)/18:4(6Z,9Z,12Z,15Z)); Water

Summary
A triglyceride (TG, triacylglycerol, TAG, or triacylglyceride) is an ester derived from glycerol and three fatty acids. Triglycerides are the main constituents of body fat in humans and other animals, as well as vegetable fat. They are also present in the blood to enable the bidirectional transference of adipose fat and blood glucose from the liver, and are a major component of human skin oils. (Wikipedia) De novo biosynthesis of triglycerides is also known as the phosphatidic acid pathway, and it is mainly associated with the liver and adipose tissue. All membrane-localized enzymes are coloured dark green in the image. First, dihydroxyacetone phosphate (or glycerone phosphate) from glycolysis is used by the cytosolic enzyme glycerol-3-phosphate dehydrogenase [NAD(+)] to synthesize sn-glycerol 3-phosphate. Second, the mitochondrial outer membrane enzyme glycerol-3-phosphate acyltransferase esterifies an acyl-group to the sn-1 position of sn-glycerol 3-phosphate to form 1-acyl-sn-glycerol 3-phosphate (lysophosphatidic acid or LPA). The next three steps are localized to the endoplasmic reticulum membrane. The enzyme 1-acyl-sn-glycerol-3-phosphate acyltransferase converts LPA into phosphatidic acid (1,2-diacyl-sn-glycerol 3-phosphate) by esterifying an acyl-group to the sn-2 position of the glycerol backbone. Next, magnesium-dependent phosphatidate phosphatase catalyzes the conversion of phosphatidic acid into diacylglycerol. Last, the enzyme diacylglycerol O-acyltransferase synthesizes triacylglycerol from diacylglycerol and a fatty acyl-CoA.

References
PMID 16305752, PMID 16276094, PMID 11860120, PMID 19393038, PMID 11827942, PMID 12077321